TBepi3256Balanced (celawson87/reverseEcology), a genome-scale metabolic model of an organism or community that the file does not name: subsystems with one or two reactions (part 1 of 2)

Threonine degradation|Glycine Biosynthesis
- L-Threonine <-> Acetaldehyde + Glycine in the cytoplasm. L-Threonine acetaldehyde-lyase (EC 4.1.2.5), encoded by kb|g.236059.CDS.1129.

Xylose utilization|Ribitol, Xylitol, Arabitol, Mannitol and Sorbitol utilization|Sugar utilization in Thermotogales
- ATP + D-Lyxulose <-> D-Xylulose5-phosphate + ADP in the cytoplasm. ATP:D-xylulose 5-phosphotransferase (EC 2.7.1.17), encoded by kb|g.236059.CDS.722.

Peptidoglycan Biosynthesis|UDP-N-acetylmuramate from Fructose-6-phosphate Biosynthesis|Sialic Acid Metabolism
- D-Glucosamine1-phosphate + Acetyl-CoA -> CoA + H+ + N-Acetyl-D-glucosamine1-phosphate in the cytoplasm. Acetyl-CoA:D-glucosamine-1-phosphate N-acetyltransferase (EC 2.3.1.157, 2.3.1.4), encoded by kb|g.236059.CDS.1615 and kb|g.236059.CDS.1615.

Dehydrogenase complexes|Protein degradation
- H+ + H2O + met-L-ala-L <-> L-Methionine + L-Alanine in the cytoplasm. aminopeptidase, encoded by kb|g.236059.CDS.1716 or kb|g.236059.CDS.898 or (kb|g.236059.CDS.1600 or kb|g.236059.CDS.369).

Phosphate metabolism|NAD and NADP cofactor biosynthesis global
- NADH [cytoplasm] + NADP [cytoplasm] + 2 H+ [extracellular] <-> 2 H+ [cytoplasm] + NAD [cytoplasm] + NADPH [cytoplasm]. NAD(P) transhydrogenase (EC 1.6.1.1), encoded by kb|g.236059.CDS.472 and (kb|g.236059.CDS.474 or kb|g.236059.CDS.473).
- NAD + NADPH <-> NADH + NADP in the cytoplasm. NADPH:NAD+ oxidoreductase (B-specific) (EC 1.6.1.1, 1.6.1.2), encoded by (kb|g.236059.CDS.474 or kb|g.236059.CDS.473) or kb|g.236059.CDS.472.

Methylglyoxal Metabolism
- NADP + L-Lactaldehyde <-> H+ + NADPH + 2-Oxopropanal in the cytoplasm. (S)-Lactaldehyde:NADP+ oxidoreductase (EC 1.2.1.49), encoded by kb|g.236059.CDS.904.

Nonmevalonate Branch of Isoprenoid Biosynthesis|Pyridoxin (Vitamin B6) Biosynthesis|Isoprenoid Biosynthesis
- H+ + Glyceraldehyde3-phosphate + Pyruvate -> CO2 + 1-deoxy-D-xylulose5-phosphate in the cytoplasm. 1-Deoxy-D-xylulose-5-phosphate pyruvate-lyase (carboxylating) (EC 2.2.1.7), encoded by kb|g.236059.CDS.1510.

Proline Synthesis|A Hypothetical Protein Related to Proline Metabolism|Proline, 4-hydroxyproline uptake and utilization
- NAD + L-Proline <-> H+ + NADH + 1-Pyrroline-5-carboxylate in the cytoplasm. L-Proline:NAD+ 5-oxidoreductase (EC 1.5.1.2), encoded by kb|g.236059.CDS.389.
- NADP + L-Proline <-> H+ + NADPH + 1-Pyrroline-5-carboxylate in the cytoplasm. L-Proline:NADP+ 5-oxidoreductase (EC 1.5.1.2), encoded by kb|g.236059.CDS.389.

Glycine and Serine Utilization|Serine Biosynthesis|Pyridoxin (Vitamin B6) Biosynthesis
- NAD + 3-Phosphoglycerate <-> H+ + NADH + 3-Phosphonooxypyruvate in the cytoplasm. 3-Phospho-D-glycerate:NAD+ 2-oxidoreductase (EC 1.1.1.95), encoded by kb|g.236059.CDS.1326 or kb|g.236059.CDS.300.

High affinity phosphate transporter and control of PHO regulon|P uptake (cyanobacteria)|Phosphate metabolism
- ATP [cytoplasm] + H2O [cytoplasm] + Phosphate [extracellular] <-> ADP [cytoplasm] + H+ [cytoplasm] + 2 Phosphate [cytoplasm]. Orthophosphate-ABC transport (EC 3.6.3.27, 3.A.1.7.-, 7.3.2.1), encoded by kb|g.236059.CDS.1589 and kb|g.236059.CDS.1587 and kb|g.236059.CDS.1588 and unknown gene.

Quinolinic acid and its derivatives|YgfZ|Cobalt-zinc-cadmium resistance|NAD and NADP cofactor biosynthesis global|NAD regulation
- H+ + 2 H2O + Phosphate + Quinolinate -> Iminoaspartate + Glycerone-phosphate in the cytoplasm. quinolinate synthase (EC 2.5.1.72), encoded by kb|g.236059.CDS.622.

Alginate metabolism|Mannose Metabolism|Perosamine Synthesis Vibrio
- D-mannose-6-phosphate <-> D-Mannose1-phosphate in the cytoplasm. D-Mannose 6-phosphate 1,6-phosphomutase (EC 5.4.2.8), encoded by kb|g.236059.CDS.1335.
- D-Mannose1-phosphate + GDP <-> H+ + Phosphate + GDP-mannose in the cytoplasm. GDP:D-mannose-1-phosphate guanylyltransferase (EC 2.7.7.22), encoded by kb|g.236059.CDS.372.

Inositol catabolism|Isobutyryl-CoA to Propionyl-CoA Module|Branched chain amino acid degradation regulons|Valine degradation
- CoA + NAD + 3-Oxo-2-methylpropanoate <-> NADH + CO2 + Propionyl-CoA in the cytoplasm. 2-Methyl-3-oxopropanoate:NAD+ oxidoreductase (CoA-propanoylating) (EC 1.2.1.27), encoded by kb|g.236059.CDS.1306.

Glutamine, Glutamate, Aspartate and Asparagine Biosynthesis
- ATP + NH3 + L-Glutamate -> ADP + H+ + Phosphate + L-Glutamine in the cytoplasm. L-Glutamate:ammonia ligase (ADP-forming) (EC 6.3.1.2), encoded by kb|g.236059.CDS.879.

Calvin-Benson cycle|Pentose phosphate pathway
- Glyceraldehyde3-phosphate + Sedoheptulose7-phosphate <-> D-Xylulose5-phosphate + ribose-5-phosphate in the cytoplasm. Sedoheptulose-7-phosphate:D-glyceraldehyde-3-phosphate (EC 2.2.1.1), encoded by kb|g.236059.CDS.1442.
- Glyceraldehyde3-phosphate + D-fructose-6-phosphate <-> D-Xylulose5-phosphate + D-Erythrose4-phosphate in the cytoplasm. D-Fructose 6-phosphate:D-glyceraldehyde-3-phosphate glycolaldehyde (EC 2.2.1.1), encoded by kb|g.236059.CDS.1442.

NAD and NADP cofactor biosynthesis global
- NAD + TTP <-> NADP + dTDP in the cytoplasm. NAD kinase (dTTP) (EC 2.7.1.23), encoded by kb|g.236059.CDS.1543.
- ATP + NAD <-> ADP + NADP in the cytoplasm. ATP:NAD+ 2'-phosphotransferase (EC 2.7.1.23), encoded by kb|g.236059.CDS.1543.

Glycine and Serine Utilization|Glycine cleavage system|Photorespiration (oxidative C2 cycle)
- NAD + Dihydrolipolprotein <-> H+ + NADH + Lipoylprotein in the cytoplasm. dihydrolipoylprotein:NAD+ oxidoreductase (EC 1.8.1.4), encoded by (kb|g.236059.CDS.587 and kb|g.236059.CDS.602 and kb|g.236059.CDS.603) or (kb|g.236059.CDS.587 and unknown gene).
- Glycine + H+ + Lipoylprotein -> CO2 + S-Aminomethyldihydrolipoylprotein in the cytoplasm. glycine:lipoylprotein oxidoreductase (decarboxylating and (EC 1.4.4.2), encoded by kb|g.236059.CDS.602 or kb|g.236059.CDS.603.

De Novo Pyrimidine Synthesis
- L-Aspartate + Carbamoylphosphate -> 2 H+ + Phosphate + N-Carbamoyl-L-aspartate in the cytoplasm. Carbamoyl-phosphate:L-aspartate carbamoyltransferase (EC 2.1.3.2), encoded by kb|g.236059.CDS.671.

Alanine biosynthesis|YgfZ|tRNA modification Bacteria|mcm5s2U biosynthesis in tRNA|Flavohaemoglobin|mnm5U34 biosynthesis bacteria|Fe-cluster assembly|tRNA modification yeast cytoplasmic|tRNA modification Archaea
- ATP + 1-deoxy-D-xylulose5-phosphate + L-Cysteine + L-Tyrosine -> H2O + L-Alanine + CO2 + 4-Hydroxy-benzylalcohol + AMP + 4-Methyl-5--2-phosphoethyl-thiazole + PPi in the cytoplasm. thiazole phosphate synthesis, encoded by kb|g.236059.CDS.900 and kb|g.236059.CDS.598 and (kb|g.236059.CDS.103 or kb|g.236059.CDS.1081) and unknown genes.

Histidine Biosynthesis|Tryptophan synthesis
- phosphoribosylformiminoaicar-phosphate <-> phosphoribulosylformimino-AICAR-phosphate in the cytoplasm. N-(5'-Phospho-D-ribosylformimino)-5-amino-1- (EC 5.3.1.16), encoded by kb|g.236059.CDS.1569.

Hexitol degradation|Calvin-Benson cycle|Formaldehyde assimilation: Ribulose monophosphate pathway|Glycolysis and Gluconeogenesis
- D-fructose-1,6-bisphosphate <-> Glyceraldehyde3-phosphate + Glycerone-phosphate in the cytoplasm. D-Fructose-1,6-bisphosphate D-glyceraldehyde-3-phosphate-lyase (EC 4.1.2.13), encoded by kb|g.236059.CDS.466.
- Sedoheptulose 1,7-bisphosphate <-> Glycerone-phosphate + D-Erythrose4-phosphate in the cytoplasm. Sedoheptulose 1,7-bisphosphate D-glyceraldehyde-3-phosphate-lyase (EC 4.1.2.13), encoded by kb|g.236059.CDS.466.

Arginine Biosynthesis extended
- 2-Oxoglutarate + N-Acetylornithine <-> L-Glutamate + 2-Acetamido-5-oxopentanoate in the cytoplasm. N2-Acetyl-L-ornithine:2-oxoglutarate aminotransferase (EC 2.6.1.11), encoded by kb|g.236059.CDS.1221.

Inorganic Sulfur Assimilation|Sulfate assimilation
- ATP + H+ + Sulfate <-> PPi + APS in the cytoplasm. ATP:sulfate adenylyltransferase (EC 2.7.7.4), encoded by kb|g.236059.CDS.654 or kb|g.236059.CDS.655.

Hyperosmotic potassium uptake|Potassium homeostasis
- H+ [extracellular] + K+ [cytoplasm] <-> H+ [cytoplasm] + K+ [extracellular]. potassium transport out via proton antiport (EC 2.A.37.-.-), encoded by kb|g.236059.CDS.833.

YgfZ|NAD and NADP cofactor biosynthesis global|NAD regulation
- H2O + O2 + L-Aspartate -> NH3 + Oxaloacetate + H2O2 in the cytoplasm. L-Aspartic acid:oxygen oxidoreductase (deaminating) (EC 1.4.3.2, 1.4.3.16), encoded by kb|g.236059.CDS.989.
- O2 + L-Aspartate -> H+ + Iminoaspartate + H2O2 in the cytoplasm. L-aspartate oxidase (EC 1.4.3.16), encoded by kb|g.236059.CDS.989.

YgfZ|Methionine Biosynthesis|5-FCL-like protein|Acetyl-CoA pathway of CO2 fixation|One-carbon metabolism by tetrahydropterines|Serine-glyoxylate cycle
- NADP + 5-Methyltetrahydrofolate <-> H+ + NADPH + 5-10-Methylenetetrahydrofolate in the cytoplasm. 5-methyltetrahydrofolate:NADP+ oxidoreductase (EC 1.5.1.20, 1.7.99.5), encoded by kb|g.236059.CDS.371.
- NAD + 5-Methyltetrahydrofolate <-> H+ + NADH + 5-10-Methylenetetrahydrofolate in the cytoplasm. 5-methyltetrahydrofolate:NAD+ oxidoreductase (EC 1.5.1.20), encoded by kb|g.236059.CDS.371.

Threonine and Homoserine Biosynthesis
- H2O + O-Phospho-L-homoserine -> L-Threonine + H+ + Phosphate in the cytoplasm. O-Phospho-L-homoserine phospho-lyase (adding water) (EC 4.2.3.1, 4.2.99.2), encoded by kb|g.236059.CDS.802 or kb|g.236059.CDS.1316.
- H2O + 4-(Phosphonooxy)-threonine -> H+ + Phosphate + 4-Hydroxy-L-threonine in the cytoplasm. O-Phospho-4-hydroxy-L-threonine phospho-lyase (adding water) (EC 4.2.3.1), encoded by kb|g.236059.CDS.802 or kb|g.236059.CDS.1316.

Alpha-acetolactate operon|Murein hydrolase regulation and cell death|Acetoin, butanediol metabolism
- H+ + ALCTT -> CO2 + ACTN in the cytoplasm. 2-Acetolactate carboxy-lyase (EC 4.1.1.5), encoded by kb|g.236059.CDS.1549.

UDP-N-acetylmuramate from Fructose-6-phosphate Biosynthesis|Formaldehyde assimilation: Ribulose monophosphate pathway|Sialic Acid Metabolism
- L-Glutamine + D-fructose-6-phosphate <-> L-Glutamate + D-Glucosamine phosphate in the cytoplasm. L-Glutamine:D-fructose-6-phosphate aminotransferase (hexose (EC 2.6.1.16), encoded by kb|g.236059.CDS.1358.

Threonine and Homoserine Biosynthesis|Phenylalanine synthesis|Proline, 4-hydroxyproline uptake and utilization|Aminotransferases:Aromatic Pathway and More, A work in progress|Glutamine, Glutamate, Aspartate and Asparagine Biosynthesis
- L-Aspartate + 2-Oxoglutarate <-> L-Glutamate + Oxaloacetate in the cytoplasm. L-Aspartate:2-oxoglutarate aminotransferase (EC 2.6.1.1), encoded by kb|g.236059.CDS.1297 or kb|g.236059.CDS.299.
- 2-Oxoglutarate + 4-Hydroxy-L-glutamate <-> L-Glutamate + 4-Hydroxy-2-oxoglutarate in the cytoplasm. 4-Hydroxy-L-glutamate:2-oxoglutarate aminotransferase (EC 2.6.1.23, 2.6.1.1), encoded by kb|g.236059.CDS.1297 or kb|g.236059.CDS.299.

Folate Biosynthesis|Folate Biosynthesis (Phoenix Copy)|5-FCL-like protein|One-carbon metabolism by tetrahydropterines|Serine-glyoxylate cycle
- ATP + Formate + Tetrahydrofolate <-> ADP + Phosphate + 10-Formyltetrahydrofolate in the cytoplasm. Formate:tetrahydrofolate ligase (ADP-forming) (EC 3.5.4.9, 6.3.4.3), encoded by kb|g.236059.CDS.716.
- H2O + 5-10-Methenyltetrahydrofolate <-> H+ + 10-Formyltetrahydrofolate in the cytoplasm. 5,10-Methenyltetrahydrofolate 5-hydrolase(decyclizing) (EC 3.5.4.9, 6.3.4.3), encoded by (kb|g.236059.CDS.373 and kb|g.236059.CDS.373) or kb|g.236059.CDS.716.

NAD and NADP cofactor biosynthesis global|NAD regulation
- ATP + Nicotinate ribonucleotide <-> PPi + Deamido-NAD in the cytoplasm. ATP:nicotinamide-nucleotide adenylyltransferase (EC 2.7.7.1, 2.7.7.18), encoded by kb|g.236059.CDS.251.
- CO2 + PPi + Nicotinate ribonucleotide -> 2 H+ + Quinolinate + PRPP in the cytoplasm. Nicotinate-nucleotide:pyrophosphate phosphoribosyltransferase (EC 2.4.2.19), encoded by kb|g.236059.CDS.988.

Alanine biosynthesis|Pyruvate Alanine Serine Interconversions
- L-Alanine <-> D-Alanine in the cytoplasm. L-Alanine racemase (EC 5.1.1.1), encoded by kb|g.236059.CDS.1361.

Tryptophan synthesis
- H+ + 1-(2-carboxyphenylamino)-1-deoxyribulose 5-phosphate -> H2O + CO2 + Indoleglycerol phosphate in the cytoplasm. 1-(2-Carboxyphenylamino)-1-deoxy-D-ribulose-5-phosphate (EC 4.1.1.48), encoded by kb|g.236059.CDS.1575.

Protein Acetylation and Deacetylation in Bacteria|Methylcitrate cycle|Propionate-CoA to Succinate Module
- ATP + CoA + Propionate <-> ADP + Phosphate + Propionyl-CoA in the cytoplasm. Propanoate:CoA ligase (ADP-forming) (EC 6.2.1.13), encoded by unknown gene and (kb|g.236059.CDS.1083 or kb|g.236059.CDS.1660).

Folate Biosynthesis|Folate Biosynthesis (Phoenix Copy)|Pentose phosphate pathway
- Glyceraldehyde3-phosphate + Sedoheptulose7-phosphate <-> D-Erythrose4-phosphate + D-fructose-6-phosphate in the cytoplasm. Sedoheptulose-7-phosphate:D-glyceraldehyde-3-phosphate (EC 2.2.1.2), encoded by kb|g.236059.CDS.1441.

Stringent Response, (p)ppGpp metabolism
- ATP + GTP <-> AMP + Guanosine 5'-triphosphate,3'-diphosphate in the cytoplasm. ATP:GTP 3'-pyrophosphotransferase (EC 2.7.6.5), encoded by kb|g.236059.CDS.1396.

Methionine Biosynthesis|Carbon monoxide induced hydrogenase
- 5-Methyltetrahydrofolate + Homocysteine <-> L-Methionine + Tetrahydrofolate in the cytoplasm. 5-Methyltetrahydrofolate:L-homocysteine S-methyltransferase (EC 2.1.1.13, 2.1.1.14), encoded by kb|g.236059.CDS.563 or kb|g.236059.CDS.564.

Calvin-Benson cycle|2-phosphoglycolate salvage|Pentose phosphate pathway
- D-Ribulose5-phosphate <-> D-Xylulose5-phosphate in the cytoplasm. D-Ribulose-5-phosphate 3-epimerase (EC 5.1.3.1), encoded by kb|g.236059.CDS.694.

Common Pathway For Synthesis of Aromatic Compounds (DAHP synthase to chorismate)|Chorismate Synthesis|Quinate degradation
- 5-Dehydroquinate -> H2O + 3-Dehydroshikimate in the cytoplasm. 3-Dehydroquinate hydro-lyase (EC 4.2.1.10), encoded by kb|g.236059.CDS.675.

Folate Biosynthesis|Folate Biosynthesis (Phoenix Copy)|YgfZ
- 6-hydroxymethyl dihydropterin + ABEE <-> H2O + Dihydropteroate in the cytoplasm. 2-Amino-4-hydroxy-6-hydroxymethyl-7,8-dihydropteridine:4- (EC 2.5.1.15), encoded by kb|g.236059.CDS.287.
- ABEE + 2-Amino-4-hydroxy-6-hydroxymethyl-7-8-dihydropteridinediphosphate -> PPi + Dihydropteroate in the cytoplasm. 2-Amino-4-hydroxy-6-hydroxymethyl-7,8-dihydropteridine- (EC 2.5.1.15), encoded by kb|g.236059.CDS.287.

Polyamine Metabolism|Arginine and Ornithine Degradation
- H2O + Agmatine -> NH3 + N-Carbamoylputrescine in the cytoplasm. Agmatine iminohydrolase (EC 3.5.3.12), encoded by kb|g.236059.CDS.741.
- 2 H+ + H2O + N-Carbamoylputrescine -> CO2 + NH3 + Putrescine in the cytoplasm. N-Carbamoylputrescine amidohydrolase (EC 3.5.1.53), encoded by kb|g.236059.CDS.742.

Polyprenyl Diphosphate Biosynthesis|Isoprenoid Biosynthesis
- Isopentenyldiphosphate + Farnesyldiphosphate -> PPi + trans,trans,cis-Geranylgeranyl diphosphate in the cytoplasm. Farnesyl diphosphate:Isopentenyl diphosphate farnesyl transferase (EC 2.5.1.-), encoded by kb|g.236059.CDS.140.
- 7 Isopentenyldiphosphate + trans,trans,cis-Geranylgeranyl diphosphate -> 7 PPi + Bactoprenyl diphosphate in the cytoplasm. di-trans,poly-cis-Decaprenyl-diphosphate:isopentenyl-diphosphate (EC 2.5.1.31), encoded by kb|g.236059.CDS.140.

Biogenesis of c-type cytochromes|YgfZ|TCA Cycle|Glyoxylate bypass|Homogentisate pathway of aromatic compound degradation|Glyoxylate Synthesis|Propionate-CoA to Succinate Module|Serine-glyoxylate cycle
- Isocitrate <-> H2O + cis-Aconitate in the cytoplasm. isocitrate hydro-lyase (EC 4.2.1.3), encoded by unknown gene and kb|g.236059.CDS.901.

Beta-Glucoside Metabolism
- H2O + CELB -> 2 beta-D-Glucose in the cytoplasm. beta-D-Glucoside glucohydrolase (EC 3.2.1.21), encoded by kb|g.236059.CDS.1635 or kb|g.236059.CDS.888.

Experimental tye|Zinc regulated enzymes|Heme and Siroheme Biosynthesis
- 2 5-Aminolevulinate -> H+ + 2 H2O + Porphobilinogen in the cytoplasm. 5-Aminolevulinate hydro-lyase(adding 5-aminolevulinate and (EC 4.2.1.24), encoded by kb|g.236059.CDS.395.

Pyridoxin (Vitamin B6) Biosynthesis
- H2O + O2 + Pyridoxamine phosphate -> NH3 + H2O2 + Pyridoxal phosphate in the cytoplasm. Pyridoxamine-5'-phosphate:oxygen oxidoreductase (deaminating) (EC 1.4.3.5), encoded by kb|g.236059.CDS.1369.
- O2 + Pyridoxine phosphate -> H2O2 + Pyridoxal phosphate in the cytoplasm. Pyridoxine 5-phosphate:oxygen oxidoreductase (deaminating) (EC 1.4.3.5), encoded by kb|g.236059.CDS.1369.

Terminal cytochrome C oxidases|Terminal cytochrome C oxidases copy
- 6 H+ [cytoplasm] + 0.5 O2 [cytoplasm] + 2 Cytochrome c2+ [cytoplasm] <-> H2O [cytoplasm] + 4 H+ [extracellular] + 2 Cytochrome c3+ [cytoplasm]. cytochrome-c oxidase (H+/e- = 2) (EC 1.9.3.1, 1.9.3.1), encoded by unknown gene and kb|g.236059.CDS.177 and kb|g.236059.CDS.184 and kb|g.236059.CDS.185.
- 4 H+ + O2 + 4 Cytochrome c2+ <-> 2 H2O + 4 Cytochrome c3+ in the cytoplasm. Ferrocytochrome-c:oxygen oxidoreductase (EC 1.9.3.1), encoded by kb|g.236059.CDS.185 or kb|g.236059.CDS.184 or kb|g.236059.CDS.177.

Glutamine, Glutamate, Aspartate and Asparagine Biosynthesis|Ammonia assimilation
- NADP + 2 L-Glutamate <-> H+ + NADPH + L-Glutamine + 2-Oxoglutarate in the cytoplasm. L-Glutamate:NADP+ oxidoreductase (transaminating) (EC 1.4.1.13), encoded by kb|g.236059.CDS.1468 and kb|g.236059.CDS.1467.

N-linked Glycosylation in Bacteria|Lactose and Galactose Uptake and Utilization|Lacto-N-Biose I and Galacto-N-Biose Metabolic Pathway|Rhamnose containing glycans|linker unit-arabinogalactan synthesis
- UDP-N-acetylglucosamine <-> UDP-N-acetyl-D-galactosamine in the cytoplasm. UDP-N-acetyl-D-glucosamine 4-epimerase (EC 5.1.3.7), encoded by kb|g.236059.CDS.61 or kb|g.236059.CDS.892.
- UDP-glucose <-> UDP-galactose in the cytoplasm. UDPglucose 4-epimerase (EC 5.1.3.2), encoded by kb|g.236059.CDS.61 or kb|g.236059.CDS.892.

Phenylalanine and Tyrosine Branches from Chorismate
- H+ + Prephenate -> H2O + CO2 + Phenylpyruvate in the cytoplasm. Prephenate hydro-lyase (decarboxylating) (EC 4.2.1.51, 4.2.1.91), encoded by kb|g.236059.CDS.738.

Taurine Utilization|Alkanesulfonate assimilation
- O2 + 2-Oxoglutarate + Taurine -> Succinate + CO2 + Aminoacetaldehyde + Sulfite in the cytoplasm. Taurine, 2-oxoglutarate:O2 oxidoreductase (sulfite-forming) (EC 1.14.11.17), encoded by kb|g.236059.CDS.1301.

Fermentations: Lactate|Acetone Butanol Ethanol Synthesis|Glycerolipid and Glycerophospholipid Metabolism in Bacteria|Fermentations: Mixed acid
- NAD + Glycerol <-> H+ + NADH + D-Glyceraldehyde in the cytoplasm. Glycerol:NAD+ oxidoreductase (EC 1.1.1.1, 1.1.1.2, 1.1.1.21, 1.1.1.72), encoded by kb|g.236059.CDS.9 or kb|g.236059.CDS.1509 or kb|g.236059.CDS.592.
- NAD + Ethanol <-> Acetaldehyde + H+ + NADH in the cytoplasm. Ethanol:NAD+ oxidoreductase (EC 1.1.1.1, 1.1.1.71), encoded by kb|g.236059.CDS.9 or kb|g.236059.CDS.1509 or kb|g.236059.CDS.592.

De Novo Purine Biosynthesis|Purine conversions
- SAICAR <-> Fumarate + AICAR in the cytoplasm. 1-(5'-Phosphoribosyl)-5-amino-4-(N-succinocarboxamide)-imidazole (EC 4.3.2.2), encoded by kb|g.236059.CDS.236.
- Adenylosuccinate <-> Fumarate + AMP in the cytoplasm. N6-(1,2-Dicarboxyethyl)AMP AMP-lyase (EC 4.3.2.2), encoded by kb|g.236059.CDS.236.

Leucine Degradation and HMG-CoA Metabolism|Branched chain amino acid degradation regulons|Polyhydroxybutyrate metabolism|Pterin metabolism 3|HMG CoA Synthesis
- ATP + CoA + H+ + Acetoacetate -> AMP + PPi + Acetoacetyl-CoA in the cytoplasm. Acetoacetate:CoA ligase (AMP-forming) (EC 6.2.1.16), encoded by kb|g.236059.CDS.1304 or (kb|g.236059.CDS.1304 and unknown gene).

Proline Synthesis|YgfZ|Proline, 4-hydroxyproline uptake and utilization
- Phosphate + NADP + L-Glutamate5-semialdehyde -> NADPH + L-Glutamyl 5-phosphate in the cytoplasm. L-Glutamate-5-semialdehyde:NADP+ 5-oxidoreductase (phosphorylationg) (EC 1.2.1.41), encoded by kb|g.236059.CDS.1288.

Pseudomonas quinolone signal PQS|Chorismate: Intermediate for synthesis of PAPA antibiotics, PABA, anthranilate, 3-hydroxyanthranilate and more.|Tryptophan synthesis
- NH3 + Chorismate -> H+ + H2O + Pyruvate + Anthranilate in the cytoplasm. Chorismate pyruvate-lyase (amino-accepting) (EC 4.1.3.27), encoded by kb|g.236059.CDS.913 and kb|g.236059.CDS.1573.
- L-Glutamine + Chorismate -> H+ + Pyruvate + L-Glutamate + Anthranilate in the cytoplasm. Chorismate pyruvate-lyase (amino-accepting) (EC 4.1.3.27), encoded by kb|g.236059.CDS.913 and kb|g.236059.CDS.1573.

Proline Synthesis|Proline, 4-hydroxyproline uptake and utilization|Glutamate dehydrogenases|Glutamine, Glutamate, Aspartate and Asparagine Biosynthesis|Arginine and Ornithine Degradation
- H2O + NADP + L-Glutamate <-> H+ + NADPH + NH3 + 2-Oxoglutarate in the cytoplasm. L-Glutamate:NADP+ oxidoreductase (deaminating) (EC 1.4.1.3, 1.4.1.4), encoded by kb|g.236059.CDS.1190.

Ribosome biogenesis bacterial|tRNA modification Bacteria|rRNA modification Bacteria
- ribose-5-phosphate + Uracil -> H2O + Pseudouridine 5'-phosphate in the cytoplasm. Uracil hydro-lyase (adding D-ribose 5-phosphate) (EC 4.2.1.70), encoded by (unknown gene and kb|g.236059.CDS.645) or unknown genes and kb|g.236059.CDS.777 and unknown gene and kb|g.236059.CDS.1534).

Common Pathway For Synthesis of Aromatic Compounds (DAHP synthase to chorismate)|Chorismate Synthesis|YgfZ
- 5-O--1-Carboxyvinyl-3-phosphoshikimate -> H+ + Phosphate + Chorismate in the cytoplasm. 5-O-(1-Carboxyvinyl)-3-phosphoshikimate phosphate-lyase (EC 4.2.3.5), encoded by kb|g.236059.CDS.1197.